One subsystem of Paracoccus_newNamespaces_cFBA (Riemer1818/cattlelyst_models_2021), a genome-scale metabolic model of Paracoccus denitrificans: 9 reactions and 8 genes.
The model file names no subsystems; reactions are grouped by the subsystem or pathway that their identifiers have in BiGG, VMH, KEGG or MetaCyc, so a group may be only a fragment of its pathway.

- Pyruvate + L-Valine <=> 3-Methyl-2-oxobutanoate + L-Alanine in the cytosol. L-Valine:pyruvate aminotransferase (EC 2.6.1.66), encoded by fig|266.10.peg.1530.
- H2O + Acetyl-CoA + 3-Methyl-2-oxobutanoate => H+ + CoA + 2-Isopropylmalate in the cytosol. acetyl CoA 3 methyl 2 oxobutanoate C acetyltransferase thioester hydrolysing carboxymethyl forming (EC 2.3.3.13, 4.1.3.12), encoded by fig|266.10.peg.2111.
- 2-Isopropylmalate <=> H2O + 2-Isopropylmaleate in the cytosol. 2-Isopropylmalate hydro-lyase (EC 4.2.1.33), encoded by fig|266.10.peg.2360 or fig|266.10.peg.2362 or (fig|266.10.peg.2360 and fig|266.10.peg.2362).
- 3-Isopropylmalate <=> H2O + 2-Isopropylmaleate in the cytosol. 3-Isopropylmalate hydro-lyase (EC 4.2.1.33), encoded by fig|266.10.peg.2360 or fig|266.10.peg.2362 or (fig|266.10.peg.2360 and fig|266.10.peg.2362).
- NAD + 3-Isopropylmalate <=> H+ + NADH + 2-isopropyl-3-oxosuccinate in the cytosol. 3-Isopropylmalate:NAD+ oxidoreductase (EC 1.1.1.85), encoded by fig|266.10.peg.1306 or fig|266.10.peg.1306.
- H+ + 2-isopropyl-3-oxosuccinate => CO2 + 4MOP in the cytosol. 2-Oxo-4-methyl-3-carboxypentanoate decarboxylation, encoded by fig|266.10.peg.1306.
- 2,3-Dihydroxy-3-methylvalerate => H2O + 3MOP in the cytosol. 2 3 Dihydroxy 3 methylpentanoate hydro lyase (EC 4.2.1.9), encoded by fig|266.10.peg.1170 or fig|266.10.peg.3776.
- NADH + CO2 + 2-Oxobutyrate <=> NAD + D-erythro-3-Methylmalate in the cytosol. 2R 3S 3 methylmalate NAD plus oxidoreductase (EC 1.1.1.85), encoded by fig|266.10.peg.1306.
- H+ + Pyruvate + 2-Oxobutyrate <=> CO2 + 2-Aceto-2-hydroxybutanoate in the cytosol. pyruvate 2 oxobutanoate acetaldehydetransferase decarboxylating (EC 2.2.1.6), encoded by fig|266.10.peg.2836.

Genes: fig|266.10.peg.2111, fig|266.10.peg.1530, fig|266.10.peg.2360, fig|266.10.peg.2362, fig|266.10.peg.1306, fig|266.10.peg.1170, fig|266.10.peg.3776, fig|266.10.peg.2836

Subsystem: Valine, leucine and isoleucine biosynthesis